# Metabolic pathways - Cohnella herbarum (part 6 of 7)
KEGG pathway cheb01100
Organism: Cohnella herbarum (Prokaryotes > Bacteria > Bacilli > Cohnella)
Projected from a reference pathway through KEGG orthologs, so not all of it need apply to this organism.

## Further reactions
  Chitobiose <=> N-Acetyl-D-glucosamine. Chitobiose + H2O <=> 2 N-Acetyl-D-glucosamine (R00022, EC 3.2.1.52). Catalysed by beta-N-acetylhexosaminidase: nagZ (HH215_11565), nagZ (HH215_34320); hexosaminidase: HH215_25060.
  Uroporphyrinogen I <=> Coproporphyrinogen I. Uroporphyrinogen I <=> Coproporphyrinogen I + 4 CO2 (R04972, EC 4.1.1.37). Catalysed by uroporphyrinogen decarboxylase: hemE.
  Heme <=> Heme O. Heme + H2O + trans,trans-Farnesyl diphosphate <=> Heme O + Diphosphate (R07411, EC 2.5.1.141). Catalysed by heme o synthase: HH215_07590, cyoE (HH215_13900).
  Heme O <=> Heme A. Heme O + H2O + 2 Acceptor <=> Heme A + 2 Reduced acceptor (R07412, EC 1.17.99.9). Catalysed by heme a synthase: HH215_13810.
  L-Proline <=> Hydroxyproline. L-Proline + 2-Oxoglutarate + Oxygen <=> Hydroxyproline + Succinate + CO2 (R01252, EC 1.14.11.2). Catalysed by prolyl 4-hydroxylase: HH215_24375.
  Hydroxyproline <=> L-1-Pyrroline-3-hydroxy-5-carboxylate. Hydroxyproline + NAD+ <=> L-1-Pyrroline-3-hydroxy-5-carboxylate + NADH + H+ (R03291, EC 1.5.1.2). Catalysed by pyrroline-5-carboxylate reductase: HH215_04235.
  Hydroxyproline <=> L-1-Pyrroline-3-hydroxy-5-carboxylate. Hydroxyproline + NADP+ <=> L-1-Pyrroline-3-hydroxy-5-carboxylate + NADPH + H+ (R03293, EC 1.5.1.2). Catalysed by pyrroline-5-carboxylate reductase: HH215_04235.
  L-Proline <=> D-Proline (R01255, EC 5.1.1.4). Catalysed by proline racemase: HH215_34580.
  alpha-D-Ribose 1-phosphate <=> D-Ribose 5-phosphate (R01057, EC 5.4.2.2, 5.4.2.7). Catalysed by phosphoglucomutase: HH215_20270; phosphopentomutase: HH215_03520.
  UMP <=> Uracil. UMP + Diphosphate <=> Uracil + 5-Phospho-alpha-D-ribose 1-diphosphate (R00966, EC 2.4.2.9). Catalysed by uracil phosphoribosyltransferase: upp (HH215_20460); pyrimidine operon attenuation protein / uracil phosphoribosyltransferase: pyrR (HH215_10525).
  UMP <=> Uridine. UTP + Uridine <=> UDP + UMP (R00967). Catalysed by uridine kinase: udk.
  UMP <=> Uridine. GTP + Uridine <=> GDP + UMP (R00968, EC 2.7.1.48). Catalysed by uridine kinase: udk.
  UMP <=> Uridine. ITP + Uridine <=> IDP + UMP (R00970). Catalysed by uridine kinase: udk.
  UMP <=> Uridine. dGTP + Uridine <=> dGDP + UMP (R01880). Catalysed by uridine kinase: udk.
  UMP <=> Uridine. dTTP + Uridine <=> dTDP + UMP (R02097). Catalysed by uridine kinase: udk.
  UMP <=> Uridine. dCTP + Uridine <=> dCDP + UMP (R02327). Catalysed by uridine kinase: udk.
  UMP <=> Uridine. dUTP + Uridine <=> dUDP + UMP (R02332). Catalysed by uridine kinase: udk.
  Thiamin diphosphate <=> Thiamin monophosphate. Thiamin diphosphate + H2O <=> Thiamin monophosphate + Orthophosphate (R00615, EC 3.6.1.-). Catalysed by ribosome biogenesis GTPase / thiamine phosphate phosphatase: rsgA.
  Thiamin diphosphate <=> Thiamin triphosphate. Thiamin diphosphate + ADP <=> Thiamin triphosphate + AMP (R11319, EC 2.7.4.3). Catalysed by adenylate kinase: HH215_19085.
  Inositol 1-phosphate <=> myo-Inositol. Inositol 1-phosphate + H2O <=> myo-Inositol + Orthophosphate (R01185, EC 3.1.3.25). Catalysed by myo-inositol-1(or 4)-monophosphatase: HH215_17415, HH215_26765.
  myo-Inositol <=> 2,4,6/3,5-Pentahydroxycyclohexanone. myo-Inositol + NAD+ <=> 2,4,6/3,5-Pentahydroxycyclohexanone + NADH + H+ (R01183, EC 1.1.1.18). Catalysed by myo-inositol 2-dehydrogenase / D-chiro-inositol 1-dehydrogenase: HH215_29700, iolG (HH215_31535).
  2,4,6/3,5-Pentahydroxycyclohexanone <=> 3D-3,5/4-Trihydroxycyclohexane-1,2-dione. 2,4,6/3,5-Pentahydroxycyclohexanone <=> 3D-3,5/4-Trihydroxycyclohexane-1,2-dione + H2O (R02782, EC 4.2.1.44). Catalysed by inosose dehydratase: iolE (HH215_31545).
  5-Deoxy-D-glucuronate <=> 2-Deoxy-5-keto-D-gluconic acid (R08503, EC 5.3.1.30). Catalysed by 5-deoxy-glucuronate isomerase: iolB (HH215_31550).
  Links Menaquinol and Menaquinone. 2 Menaquinol + Oxygen + n H+ <=> 2 Menaquinone + 2 H2O + n H+ (R09492, EC 7.1.1.5). Catalysed by cytochrome aa3-600 menaquinol oxidase subunit I: HH215_02090, HH215_20640.
  Menaquinone <=> Menaquinol. Menaquinone + H+ + NADH <=> Menaquinol + NAD+ (R02964, EC 1.6.5.2). Catalysed by NAD(P)H dehydrogenase (quinone): HH215_16480.
  2-Polyprenyl-6-methoxy-1,4-benzoquinone <=> 2-Polyprenyl-3-methyl-6-methoxy-1,4-benzoquinone. 2-Polyprenyl-6-methoxy-1,4-benzoquinone + S-Adenosyl-L-methionine <=> 2-Polyprenyl-3-methyl-6-methoxy-1,4-benzoquinone + S-Adenosyl-L-homocysteine (R08774). Catalysed by demethylmenaquinone methyltransferase / 2-methoxy-6-polyprenyl-1,4-benzoquinol methylase: HH215_03940.
  Links Ubiquinol and Ubiquinone. 2 Ubiquinol + Oxygen + 4 H+ <=> 2 Ubiquinone + 2 H2O + 4 H+ (R11325, EC 7.1.1.7). Catalysed by cytochrome bd ubiquinol oxidase subunit I: HH215_07045, HH215_35510; cytochrome bd ubiquinol oxidase subunit II: HH215_07040, HH215_35515.
  Links Ubiquinol and Ubiquinone. 2 Ubiquinol + Oxygen + 8 H+ <=> 2 Ubiquinone + 2 H2O + 8 H+ (R11335, EC 7.1.1.3). Catalysed by cytochrome o ubiquinol oxidase subunit II: cyoA (HH215_02085), cyoA (HH215_20645).
  meso-2,6-Diaminoheptanedioate <=> UDP-N-acetylmuramoyl-L-alanyl-gamma-D-glutamyl-meso-2,6-diaminopimelate. ATP + UDP-N-acetylmuramoyl-L-alanyl-D-glutamate + meso-2,6-Diaminoheptanedioate <=> ADP + Orthophosphate + UDP-N-acetylmuramoyl-L-alanyl-gamma-D-glutamyl-meso-2,6-diaminopimelate (R02788, EC 6.3.2.13). Catalysed by UDP-N-acetylmuramoyl-L-alanyl-D-glutamate--2,6-diaminopimelate ligase: HH215_10665.
  UDP-N-acetylmuramoyl-L-alanyl-gamma-D-glutamyl-meso-2,6-diaminopimelate <=> UDP-N-acetylmuramoyl-L-alanyl-D-glutamyl-6-carboxy-L-lysyl-D-alanyl-D-alanine. ATP + UDP-N-acetylmuramoyl-L-alanyl-gamma-D-glutamyl-meso-2,6-diaminopimelate + D-Alanyl-D-alanine <=> ADP + Orthophosphate + UDP-N-acetylmuramoyl-L-alanyl-D-glutamyl-6-carboxy-L-lysyl-D-alanyl-D-alanine (R04617, EC 6.3.2.10). Catalysed by UDP-N-acetylmuramoyl-tripeptide--D-alanyl-D-alanine ligase: HH215_10660.
  UDP-N-acetylmuramoyl-L-alanyl-D-glutamyl-6-carboxy-L-lysyl-D-alanyl-D-alanine <=> Undecaprenyl-diphospho-N-acetylmuramoyl-L-alanyl-D-glutamyl-meso-2,6-diaminopimeloyl-D-alanyl-D-alanine. UDP-N-acetylmuramoyl-L-alanyl-D-glutamyl-6-carboxy-L-lysyl-D-alanyl-D-alanine + di-trans,poly-cis-Undecaprenyl phosphate <=> UMP + Undecaprenyl-diphospho-N-acetylmuramoyl-L-alanyl-D-glutamyl-meso-2,6-diaminopimeloyl-D-alanyl-D-alanine (R05630, EC 2.7.8.13). Catalysed by phospho-N-acetylmuramoyl-pentapeptide-transferase: HH215_10655.
  Undecaprenyl-diphospho-N-acetylmuramoyl-L-alanyl-D-glutamyl-meso-2,6-diaminopimeloyl-D-alanyl-D-alanine <=> Undecaprenyl-diphospho-N-acetylmuramoyl-(N-acetylglucosamine)-L-alanyl-D-glutamyl-meso-2,6-diaminopimeloyl-D-alanyl-D-alanine. Undecaprenyl-diphospho-N-acetylmuramoyl-L-alanyl-D-glutamyl-meso-2,6-diaminopimeloyl-D-alanyl-D-alanine + UDP-N-acetyl-alpha-D-glucosamine <=> Undecaprenyl-diphospho-N-acetylmuramoyl-(N-acetylglucosamine)-L-alanyl-D-glutamyl-meso-2,6-diaminopimeloyl-D-alanyl-D-alanine + UDP (R05032, EC 2.4.1.227). Catalysed by UDP-N-acetylglucosamine--N-acetylmuramyl-(pentapeptide) pyrophosphoryl-undecaprenol N-acetylglucosamine transferase: murG (HH215_10640).
  Sucrose <=> D-Glucose + D-Fructose. Sucrose + H2O <=> D-Fructose + D-Glucose (R00801, EC 3.2.1.10, 3.2.1.20). Catalysed by oligo-1,6-glucosidase: HH215_19500; alpha-glucosidase: HH215_11900.
  Cellulose <=> Cellobiose. Cellulose + H2O <=> Cellulose + Cellobiose (R02886, EC 3.2.1.91). Catalysed by cellulose 1,4-beta-cellobiosidase: HH215_30945.
  Cellobiose <=> D-Glucose. Cellobiose + H2O <=> 2 D-Glucose (R00306, EC 3.2.1.21). Catalysed by beta-glucosidase: HH215_05435, HH215_06365, HH215_12100, HH215_18760, HH215_18830; beta-glucosidase: HH215_32715.
  Cellulose <=> Cellodextrin. Cellulose + H2O <=> Cellulose + Cellodextrin (R11307, EC 3.2.1.4). Catalysed by endoglucanase: HH215_30930, HH215_30950, HH215_30955.
  Cellodextrin <=> Cellobiose. Cellodextrin + (n-2) H2O <=> (n-2) D-Glucose + Cellobiose (R02887, EC 3.2.1.21). Catalysed by beta-glucosidase: HH215_05435, HH215_06365, HH215_12100, HH215_18760, HH215_18830; beta-glucosidase: HH215_32715.
  Cellodextrin <=> Cellobiose (R11308, EC 3.2.1.4, 3.2.1.91). Catalysed by endoglucanase: HH215_30930, HH215_30950, HH215_30955; cellulose 1,4-beta-cellobiosidase: HH215_30945.
  beta-D-Glucoside <=> D-Glucose. beta-D-Glucoside + H2O <=> D-Glucose + ROH (R03527, EC 3.2.1.21). Catalysed by beta-glucosidase: HH215_05435, HH215_06365, HH215_12100, HH215_18760, HH215_18830; beta-glucosidase: HH215_32715.
  D-Glucuronolactone <=> D-Glucarate. D-Glucuronolactone + NAD+ + 2 H2O <=> D-Glucarate + NADH + H+ (R02957, EC 1.2.1.3). Catalysed by aldehyde dehydrogenase (NAD+): HH215_15385, HH215_33975.
  2,5-Dioxopentanoate <=> 2-Oxoglutarate. 2,5-Dioxopentanoate + NAD+ + H2O <=> 2-Oxoglutarate + NADH + H+ (R11768, EC 1.2.1.-). Catalysed by alpha-ketoglutaric semialdehyde dehydrogenase: HH215_34530.
  L-Xylulose <=> L-Xylulose 1-phosphate. ATP + L-Xylulose <=> ADP + L-Xylulose 1-phosphate (R01902, EC 2.7.1.5). Catalysed by rhamnulokinase: HH215_02720, HH215_05040.
  L-Arabinose <=> L-Ribulose (R01761, EC 5.3.1.4). Catalysed by L-arabinose isomerase: araA (HH215_02930), HH215_15660, HH215_15935, HH215_18400, HH215_26995.
  O-Succinyl-L-homoserine <=> 2-Oxobutanoate. O-Succinyl-L-homoserine + H2O <=> 2-Oxobutanoate + Succinate + Ammonia (R00999, EC 2.5.1.48). Catalysed by cystathionine gamma-synthase: HH215_33475.
  O-Succinyl-L-homoserine <=> L-Homocysteine. O-Succinyl-L-homoserine + Hydrogen sulfide <=> L-Homocysteine + Succinate (R01288, EC 2.5.1.48). Catalysed by cystathionine gamma-synthase: HH215_33475.
  Indole-3-acetaldehyde <=> Indole-3-acetate. Indole-3-acetaldehyde + NAD+ + H2O <=> Indole-3-acetate + NADH + H+ (R02678, EC 1.2.1.3). Catalysed by aldehyde dehydrogenase (NAD+): HH215_15385, HH215_33975.
  (Indol-3-yl)acetamide <=> Indole-3-acetate. (Indol-3-yl)acetamide + H2O <=> Indole-3-acetate + Ammonia (R03096, EC 3.5.1.4). Catalysed by amidase: HH215_24855.
  3-Indoleacetonitrile <=> Indole-3-acetate. 3-Indoleacetonitrile + 2 H2O <=> Indole-3-acetate + Ammonia (R03093, EC 3.5.5.1). Catalysed by nitrilase: HH215_02120.
  Formylanthranilate <=> Anthranilate. Formylanthranilate + H2O <=> Formate + Anthranilate (R00988, EC 3.5.1.9). Catalysed by arylformamidase: HH215_14415.
  3-Hydroxyanthranilate <=> Cinnavalininate. 2 3-Hydroxyanthranilate + 4 Oxygen <=> Cinnavalininate + 2 Superoxide + 2 Hydrogen peroxide + 2 H+ (R02670, EC 1.11.1.21, 1.11.1.6). Catalysed by catalase: HH215_16085; catalase-peroxidase: katG.
  Nicotinate D-ribonucleotide <=> Nicotinate. Nicotinate D-ribonucleotide + Diphosphate + ADP + Orthophosphate <=> Nicotinate + 5-Phospho-alpha-D-ribose 1-diphosphate + ATP + H2O + H+ (R01724, EC 6.3.4.21). Catalysed by nicotinate phosphoribosyltransferase: HH215_02340.
  Nicotinate D-ribonucleoside <=> Nicotinate. Nicotinate D-ribonucleoside + Orthophosphate <=> Nicotinate + alpha-D-Ribose 1-phosphate + H+ (R02295, EC 2.4.2.1). Catalysed by purine-nucleoside phosphorylase: HH215_00735, HH215_03525.
  NAD+ <=> NADP+. ATP + NAD+ <=> ADP + NADP+ (R00104, EC 2.7.1.23). Catalysed by NAD+ kinase: HH215_13985.
  dGDP <=> dGTP. dGTP + Pyruvate <=> dGDP + Phosphoenolpyruvate (R01858, EC 2.7.1.40). Catalysed by pyruvate kinase: pyk.
  dGDP <=> dGMP. ATP + dGMP <=> ADP + dGDP (R02090, EC 2.7.4.8). Catalysed by guanylate kinase: gmk, HH215_32285.
  dCDP <=> dCMP. ATP + dCMP <=> ADP + dCDP (R01665, EC 2.7.4.25). Catalysed by CMP/dCMP kinase: HH215_03815.
  Links Enzyme N6-(lipoyl)lysine + 4-Methyl-2-oxopentanoate and [Dihydrolipoyllysine-residue (2-methylpropanoyl)transferase] S-(3-methylbutanoyl)dihydrolipoyllysine. 4-Methyl-2-oxopentanoate + Enzyme N6-(lipoyl)lysine <=> [Dihydrolipoyllysine-residue (2-methylpropanoyl)transferase] S-(3-methylbutanoyl)dihydrolipoyllysine + CO2 (R01702, EC 1.2.4.4). Catalysed by 2-oxoisovalerate dehydrogenase E1 component subunit alpha: HH215_03425; 2-oxoisovalerate dehydrogenase E1 component subunit beta: HH215_03430.
  L-Alanine <=> Pyruvate. L-Alanine + NAD+ + H2O <=> Pyruvate + Ammonia + NADH + H+ (R00396, EC 1.4.1.1). Catalysed by alanine dehydrogenase: ald (HH215_03505), ald (HH215_29490).
  L-Alanine <=> D-Alanine (R00401, EC 5.1.1.1). Catalysed by alanine racemase: alr (HH215_29495), alr (HH215_31645).
  2,3-Dihydroxytoluene <=> 2-Hydroxy-6-keto-2,4-heptadienoate. 2,3-Dihydroxytoluene + Oxygen <=> 2-Hydroxy-6-keto-2,4-heptadienoate (R04089, EC 1.13.11.2). Catalysed by catechol 2,3-dioxygenase: HH215_30120.
  Formate <=> Oxalate. Oxalate <=> Formate + CO2 (R00522, EC 4.1.1.2). Catalysed by oxalate decarboxylase: HH215_05940.
  N(omega)-Hydroxyarginine <=> Nitric oxide. 2 N(omega)-Hydroxyarginine + Reduced flavodoxin + 2 Oxygen <=> 2 L-Citrulline + 2 Nitric oxide + Oxidized flavodoxin + 2 H2O (R11713, EC 1.14.14.47). Catalysed by nitric-oxide synthase, bacterial: HH215_05495.
  4-Guanidinobutanamide <=> 4-Guanidinobutanoate. 4-Guanidinobutanamide + H2O <=> 4-Guanidinobutanoate + Ammonia (R03180, EC 3.5.1.4). Catalysed by amidase: HH215_24855.
  L-Arginine <=> N(omega)-Hydroxyarginine. 2 L-Arginine + 2 Reduced flavodoxin + 2 Oxygen <=> 2 N(omega)-Hydroxyarginine + 2 Oxidized flavodoxin + 2 H2O (R11712, EC 1.14.14.47). Catalysed by nitric-oxide synthase, bacterial: HH215_05495.
  L-Citrulline <=> L-Arginine. 2 L-Arginine + 3 Reduced flavodoxin + 4 Oxygen <=> 2 L-Citrulline + 2 Nitric oxide + 3 Oxidized flavodoxin + 4 H2O (R11711, EC 1.14.14.47). Catalysed by nitric-oxide synthase, bacterial: HH215_05495.
  Indole <=> L-Tryptophan. L-Serine + Indole <=> L-Tryptophan + H2O (R00674, EC 4.2.1.20). Catalysed by tryptophan synthase alpha chain: HH215_04025; tryptophan synthase beta chain: trpB.
  D-Glucono-1,5-lactone <=> beta-D-Glucose. beta-D-Glucose + NAD+ <=> D-Glucono-1,5-lactone + NADH + H+ (R01520, EC 1.1.1.47). Catalysed by glucose 1-dehydrogenase: HH215_02175.
  D-Glucono-1,5-lactone <=> beta-D-Glucose. beta-D-Glucose + NADP+ <=> D-Glucono-1,5-lactone + NADPH + H+ (R01521, EC 1.1.1.47). Catalysed by glucose 1-dehydrogenase: HH215_02175.
  2-Dehydro-3-deoxy-D-gluconate <=> (4S)-4,6-Dihydroxy-2,5-dioxohexanoate. 2-Dehydro-3-deoxy-D-gluconate + NAD+ <=> (4S)-4,6-Dihydroxy-2,5-dioxohexanoate + NADH + H+ (R01542, EC 1.1.1.127). Catalysed by 2-dehydro-3-deoxy-D-gluconate 5-dehydrogenase: kduD (HH215_14005).
  O-Phospho-L-serine <=> L-Cysteine. O-Phospho-L-serine + Hydrogen sulfide <=> L-Cysteine + Orthophosphate (R07274, EC 2.5.1.47). Catalysed by cysteine synthase: cysK.
  Thymine <=> Thymidine. Thymidine + Orthophosphate <=> Thymine + 2-Deoxy-D-ribose 1-phosphate (R01570, EC 2.4.2.2). Catalysed by pyrimidine-nucleoside phosphorylase: HH215_00730; purine/pyrimidine-nucleoside phosphorylase: HH215_32390.
  Thymidine <=> dTMP. ATP + Thymidine <=> ADP + dTMP (R01567, EC 2.7.1.21). Catalysed by thymidine kinase: HH215_02465.
  Thymidine <=> dTMP. dTMP + H2O <=> Thymidine + Orthophosphate (R01569, EC 3.1.3.89). Catalysed by 5'-deoxynucleotidase: yfbR.
  3-Hydroxypimeloyl-CoA <=> 3-Oxopimeloyl-CoA. 3-Hydroxypimeloyl-CoA + NAD+ <=> 3-Oxopimeloyl-CoA + NADH + H+ (R05305, EC 1.1.1.35). Catalysed by 3-hydroxyacyl-CoA dehydrogenase: HH215_28670.
  3-Oxopimeloyl-CoA <=> Glutaryl-CoA. 3-Oxopimeloyl-CoA + CoA <=> Glutaryl-CoA + Acetyl-CoA (R05586, EC 2.3.1.16). Catalysed by acetyl-CoA acyltransferase: HH215_28675.
  Biotin <=> Biotinyl-5'-AMP. ATP + Biotin <=> Diphosphate + Biotinyl-5'-AMP (R01074, EC 6.3.4.15). Catalysed by BirA family transcriptional regulator, biotin operon repressor / biotin---[acetyl-CoA-carboxylase] ligase: HH215_04130.
  Biotinyl-5'-AMP <=> Holo-[carboxylase]. Biotinyl-5'-AMP + Apo-[carboxylase] <=> AMP + Holo-[carboxylase] (R05145, EC 6.3.4.15). Catalysed by BirA family transcriptional regulator, biotin operon repressor / biotin---[acetyl-CoA-carboxylase] ligase: HH215_04130.
  Allantoate <=> (S)-Ureidoglycine. Allantoate + H2O <=> (S)-Ureidoglycine + Ammonia + CO2 (R02423, EC 3.5.3.9). Catalysed by allantoate deiminase: HH215_09655, HH215_23920.
  Urea <=> Urea-1-carboxylate. ATP + Urea + HCO3- <=> ADP + Orthophosphate + Urea-1-carboxylate (R00774, EC 6.3.4.6). Catalysed by urea/guanidine carboxylase: uca (HH215_23405).
  Urea-1-carboxylate <=> CO2. Urea-1-carboxylate + H2O <=> 2 CO2 + 2 Ammonia (R00005, EC 3.5.1.54). Catalysed by allophanate hydrolase: atzF (HH215_23035).
  Urea <=> HCO3-. Urea + 2 H2O <=> HCO3- + 2 Ammonia (R13420, EC 3.5.1.5). Catalysed by urease subunit alpha: ureC (HH215_11365); urease subunit beta: HH215_11370; urease subunit gamma: HH215_11375.
  HCO3- <=> CO2. HCO3- + H+ <=> CO2 + H2O (R10092, EC 4.2.1.1). Catalysed by carbonic anhydrase: HH215_04470, HH215_30140.
  (S)-Ureidoglycine <=> Glycine. (S)-Ureidoglycine + Glyoxylate <=> Glycine + Oxalureate (R10908, EC 2.6.1.112). Catalysed by (S)-ureidoglycine---glyoxylate transaminase: HH215_09650, HH215_23925.
  Starch <=> Dextrin. Starch <=> Dextrin + Maltose (R02112, EC 3.2.1.1, 3.2.1.133). Catalysed by alpha-amylase: HH215_34615; cyclomaltodextrinase / maltogenic alpha-amylase / neopullulanase: HH215_11865, HH215_34630.
  Cyclomaltodextrin <=> Maltodextrin. Cyclomaltodextrin + H2O <=> Maltodextrin (R03122, EC 3.2.1.54). Catalysed by cyclomaltodextrinase / maltogenic alpha-amylase / neopullulanase: HH215_11865, HH215_34630.
  Maltodextrin <=> Maltose. Maltodextrin + H2O <=> Maltose (R11262, EC 3.2.1.1, 3.2.1.133). Catalysed by alpha-amylase: HH215_34615; cyclomaltodextrinase / maltogenic alpha-amylase / neopullulanase: HH215_11865, HH215_34630.
  Maltose <=> D-Glucose. Maltose + H2O <=> 2 D-Glucose (R00028, EC 3.2.1.20). Catalysed by alpha-glucosidase: HH215_11900.
  S-Adenosyl-L-homocysteine <=> S-Inosyl-L-homocysteine. S-Adenosyl-L-homocysteine + H2O <=> S-Inosyl-L-homocysteine + Ammonia (R00193, EC 3.5.4.28). Catalysed by 5-methylthioadenosine/S-adenosylhomocysteine deaminase: HH215_04165.
  4a-Hydroxytetrahydrobiopterin <=> Dihydrobiopterin. 4a-Hydroxytetrahydrobiopterin <=> Dihydrobiopterin + H2O (R04734, EC 4.2.1.96). Catalysed by 4a-hydroxytetrahydrobiopterin dehydratase: HH215_24010.
  Tetrahydrobiopterin <=> 7,8-Dihydrobiopterin. Tetrahydrobiopterin + NADP+ <=> 7,8-Dihydrobiopterin + NADPH + H+ (R11765, EC 1.5.1.3). Catalysed by dihydrofolate reductase: HH215_04805.
  Naringenin 7-O-beta-D-glucoside <=> Naringin. Naringin + H2O <=> Naringenin 7-O-beta-D-glucoside + beta-L-Rhamnose (R13064, EC 3.2.1.40). Catalysed by alpha-L-rhamnosidase: HH215_01555, HH215_06070, HH215_06545, HH215_18250, HH215_18805, HH215_22705, HH215_30200.
  Naringenin <=> Naringenin 7-O-beta-D-glucoside. Naringenin 7-O-beta-D-glucoside + H2O <=> Naringenin + beta-D-Glucose (R13081, EC 3.2.1.21). Catalysed by beta-glucosidase: HH215_05435, HH215_06365, HH215_12100, HH215_18760, HH215_18830; beta-glucosidase: HH215_32715.
  (S)-4-Hydroxymandelonitrile <=> Dhurrin. Dhurrin + H2O <=> (S)-4-Hydroxymandelonitrile + beta-D-Glucose (R10035, EC 3.2.1.21). Catalysed by beta-glucosidase: HH215_05435, HH215_06365, HH215_12100, HH215_18760, HH215_18830; beta-glucosidase: HH215_32715.
  N-Acylsphingosine <=> Glucosylceramide. Glucosylceramide + H2O <=> D-Glucose + N-Acylsphingosine (R01498, EC 3.2.1.45). Catalysed by glucosylceramidase: HH215_17950.
  Reduced FMN <=> FMN. Reduced FMN + NADP+ <=> FMN + NADPH + H+ (R05706, EC 1.5.1.38). Catalysed by FMN reductase: HH215_30575, ssuE.
  Reduced FMN <=> Prenylated FMNH2. Dimethylallyl phosphate + Reduced FMN <=> Prenylated FMNH2 + Orthophosphate (R11225, EC 2.5.1.129). Catalysed by flavin prenyltransferase: HH215_03950.
  L-Ribulose 5-phosphate <=> L-Ribulose. ATP + L-Ribulose <=> ADP + L-Ribulose 5-phosphate (R02439, EC 2.7.1.16). Catalysed by L-ribulokinase: HH215_30490; ribulokinase: HH215_08380.
  Formaldehyde <=> Formate. Formaldehyde + NAD+ + H2O <=> Formate + NADH + H+ (R00604, EC 1.2.1.46). Catalysed by glutathione-independent formaldehyde dehydrogenase: fdhA (HH215_18355).
  S-(Hydroxymethyl)glutathione <=> S-Formylglutathione. S-(Hydroxymethyl)glutathione + NAD+ <=> S-Formylglutathione + NADH + H+ (R06983, EC 1.1.1.284). Catalysed by S-(hydroxymethyl)glutathione dehydrogenase / alcohol dehydrogenase: HH215_13050, HH215_33980, HH215_35345.
  5-Oxoproline <=> L-Glutamate. ATP + 5-Oxoproline + 2 H2O <=> ADP + Orthophosphate + L-Glutamate (R00251, EC 3.5.2.9). Catalysed by 5-oxoprolinase (ATP-hydrolysing) subunit A: HH215_33100.
  Propanoate <=> Propanoyl-CoA. ATP + Propanoate + CoA <=> AMP + Diphosphate + Propanoyl-CoA (R00925, EC 6.2.1.1). Catalysed by acetyl-CoA synthetase: acsA.
  Propanoate <=> Propanoyl phosphate. ATP + Propanoate <=> ADP + Propanoyl phosphate (R01353, EC 2.7.2.1). Catalysed by acetate kinase: HH215_04200.
  D-Tagatose 6-phosphate <=> D-Tagatose 1,6-bisphosphate. D-Tagatose 6-phosphate + ATP <=> D-Tagatose 1,6-bisphosphate + ADP (R03236, EC 2.7.1.11, 2.7.1.144). Catalysed by 6-phosphofructokinase 1: pfkA; tagatose 6-phosphate kinase: HH215_34790.
  D-Tagatose 1,6-bisphosphate <=> D-Glyceraldehyde 3-phosphate. D-Tagatose 1,6-bisphosphate <=> Glycerone phosphate + D-Glyceraldehyde 3-phosphate (R01069, EC 4.1.2.40). Catalysed by tagatose 1,6-diphosphate aldolase GatY/KbaY: fba (HH215_34785).
  D-Tagatose 6-phosphate <=> D-Tagatose 1,6-bisphosphate. CTP + D-Tagatose 6-phosphate <=> CDP + D-Tagatose 1,6-bisphosphate (R03237, EC 2.7.1.11). Catalysed by 6-phosphofructokinase 1: pfkA.
  D-Tagatose 6-phosphate <=> D-Tagatose 1,6-bisphosphate. UTP + D-Tagatose 6-phosphate <=> UDP + D-Tagatose 1,6-bisphosphate (R03238, EC 2.7.1.11). Catalysed by 6-phosphofructokinase 1: pfkA.
  D-Tagatose 6-phosphate <=> D-Tagatose 1,6-bisphosphate. ITP + D-Tagatose 6-phosphate <=> IDP + D-Tagatose 1,6-bisphosphate (R03239, EC 2.7.1.11). Catalysed by 6-phosphofructokinase 1: pfkA.
  myo-Inositol 4-phosphate <=> myo-Inositol. myo-Inositol 4-phosphate + H2O <=> myo-Inositol + Orthophosphate (R01186, EC 3.1.3.25). Catalysed by myo-inositol-1(or 4)-monophosphatase: HH215_17415, HH215_26765.
  Glycerone <=> Glycerone phosphate. Phosphoenolpyruvate + Glycerone <=> Pyruvate + Glycerone phosphate (R01012, EC 2.7.1.121). Catalysed by phosphoenolpyruvate---glycerone phosphotransferase subunit DhaK: dhaK (HH215_08360); phosphoenolpyruvate---glycerone phosphotransferase subunit DhaL: dhaL (HH215_08370).
  4-Aminobutyraldehyde <=> 4-Aminobutanoate. 4-Aminobutyraldehyde + NADP+ + H2O <=> 4-Aminobutanoate + NADPH + H+ (R01986, EC 1.2.1.3). Catalysed by aldehyde dehydrogenase (NAD+): HH215_15385, HH215_33975.
  4-Aminobutyraldehyde <=> 4-Aminobutanoate. 4-Aminobutyraldehyde + NAD+ + H2O <=> 4-Aminobutanoate + NADH + H+ (R02549, EC 1.2.1.3). Catalysed by aldehyde dehydrogenase (NAD+): HH215_15385, HH215_33975.
  Putrescine <=> N-Acetylputrescine. Acetyl-CoA + Putrescine <=> CoA + N-Acetylputrescine (R01154, EC 2.3.1.57). Catalysed by diamine N-acetyltransferase: HH215_08775, HH215_35090.
  Agmatine <=> N1-[(S)-3-amino-3-carboxypropyl]agmatine. N1-[(S)-3-amino-3-carboxypropyl]agmatine + NADP+ + H2O <=> Agmatine + L-Aspartate 4-semialdehyde + NADPH + H+ (R13291, EC 1.5.1.55). Catalysed by carboxyaminopropylagmatine dehydrogenase: HH215_22180.
  N1-[(S)-3-amino-3-carboxypropyl]agmatine <=> N1-(3-Aminopropyl)agmatine. N1-[(S)-3-amino-3-carboxypropyl]agmatine <=> N1-(3-Aminopropyl)agmatine + CO2 (R13284, EC 4.1.1.127). Catalysed by carboxyaminopropylagmatine decarboxylase: nspC (HH215_22185).
  5-Hydroxy-N-formylkynurenine <=> 5-Hydroxykynurenine. 5-Hydroxy-N-formylkynurenine + H2O <=> 5-Hydroxykynurenine + Formate (R04911, EC 3.5.1.9). Catalysed by arylformamidase: HH215_14415.
  3,4-Dihydroxymandelaldehyde <=> 3,4-Dihydroxyphenylethyleneglycol. 3,4-Dihydroxyphenylethyleneglycol + NAD+ <=> 3,4-Dihydroxymandelaldehyde + NADH + H+ (R04880, EC 1.1.1.1). Catalysed by S-(hydroxymethyl)glutathione dehydrogenase / alcohol dehydrogenase: HH215_13050, HH215_33980, HH215_35345; acetaldehyde dehydrogenase / alcohol dehydrogenase: adhE.
  Creatinine <=> Creatine. Creatinine + H2O <=> Creatine (R01884, EC 3.5.2.10). Catalysed by creatinine amidohydrolase: HH215_32055.
  Creatinine <=> N-Methylhydantoin. Creatinine + H2O <=> N-Methylhydantoin + Ammonia (R02922, EC 3.5.4.21). Catalysed by cytosine/creatinine deaminase: HH215_28080, codA.
  3'-Phosphoadenylyl sulfate <=> Adenylyl sulfate. 3'-Phosphoadenylyl sulfate + H2O <=> Adenylyl sulfate + Orthophosphate (R00508, EC 3.1.3.7). Catalysed by bifunctional oligoribonuclease and PAP phosphatase NrnA: HH215_09190.
  D-Galactose <=> D-Tagatose (R13545, EC 5.3.1.4). Catalysed by L-arabinose isomerase: araA, HH215_15660, HH215_15935, HH215_18400, HH215_26995.
  Arabinan <=> L-Arabinose. Arabinan + H2O <=> Arabinan + L-Arabinose (R01762, EC 3.2.1.55). Catalysed by alpha-L-arabinofuranosidase: HH215_02660, HH215_13060, HH215_22530.
  Lactose <=> alpha-D-Glucose + D-Galactose. Lactose + H2O <=> alpha-D-Glucose + D-Galactose (R01678, EC 3.2.1.23). Catalysed by beta-galactosidase: HH215_02910.
  Raffinose <=> Sucrose. Raffinose + H2O <=> D-Galactose + Sucrose (R01103, EC 3.2.1.22). Catalysed by alpha-galactosidase: HH215_29980; alpha-galactosidase: HH215_02915, HH215_05760, HH215_15630, HH215_21395.
  Melibiose <=> D-Glucose. Melibiose + H2O <=> D-Galactose + D-Glucose (R01101, EC 3.2.1.22). Catalysed by alpha-galactosidase: HH215_29980; alpha-galactosidase: HH215_02915, HH215_05760, HH215_15630, HH215_21395.
  D-Gal alpha 1->6D-Gal alpha 1->6D-Glucose <=> D-Galactose. D-Gal alpha 1->6D-Gal alpha 1->6D-Glucose + H2O <=> D-Galactose + Melibiose (R05549, EC 3.2.1.22). Catalysed by alpha-galactosidase: HH215_29980; alpha-galactosidase: HH215_02915, HH215_05760, HH215_15630, HH215_21395.
  Raffinose <=> Stachyose. Stachyose + H2O <=> Raffinose + D-Galactose (R03634, EC 3.2.1.22). Catalysed by alpha-galactosidase: HH215_29980; alpha-galactosidase: HH215_02915, HH215_05760, HH215_15630, HH215_21395.
  sn-Glycerol 3-phosphate <=> Glycerone phosphate. sn-Glycerol 3-phosphate + NAD+ <=> Glycerone phosphate + NADH + H+ (R00842, EC 1.1.1.94). Catalysed by glycerol-3-phosphate dehydrogenase (NAD(P)+): HH215_03860.
  sn-Glycerol 3-phosphate <=> Glycerone phosphate. sn-Glycerol 3-phosphate + NADP+ <=> Glycerone phosphate + NADPH + H+ (R00844, EC 1.1.1.94). Catalysed by glycerol-3-phosphate dehydrogenase (NAD(P)+): HH215_03860.
  sn-Glycerol 3-phosphate <=> Glycerol. ATP + Glycerol <=> ADP + sn-Glycerol 3-phosphate (R00847, EC 2.7.1.30). Catalysed by glycerol kinase: glpK (HH215_18840), glpK (HH215_29560).
  sn-Glycerol 3-phosphate <=> Glycerone phosphate. sn-Glycerol 3-phosphate + FAD <=> Glycerone phosphate + FADH2 (R00848, EC 1.1.5.3). Catalysed by glycerol-3-phosphate dehydrogenase: HH215_29565.
  sn-Glycerol 3-phosphate <=> 1-Acyl-sn-glycerol 3-phosphate. Acyl phosphate + sn-Glycerol 3-phosphate <=> 1-Acyl-sn-glycerol 3-phosphate + Orthophosphate (R12241, EC 2.3.1.275). Catalysed by acyl phosphate:glycerol-3-phosphate acyltransferase: plsY (HH215_03855).
  1,2-Diacyl-sn-glycerol <=> Phosphatidate. ATP + 1,2-Diacyl-sn-glycerol <=> ADP + Phosphatidate (R02240, EC 2.7.1.107). Catalysed by diacylglycerol kinase (ATP): HH215_10945; diacylglycerol kinase (ATP): HH215_17160.
  1,2-Diacyl-sn-glycerol <=> 3-D-Glucosyl-1,2-diacylglycerol. UDP-glucose + 1,2-Diacyl-sn-glycerol <=> UDP + 3-D-Glucosyl-1,2-diacylglycerol (R02689, EC 2.4.1.315). Catalysed by processive 1,2-diacylglycerol beta-glucosyltransferase: HH215_30965.
  3-D-Glucosyl-1,2-diacylglycerol <=> Diglucosyldiacylglycerol. 3-D-Glucosyl-1,2-diacylglycerol + UDP-glucose <=> Diglucosyldiacylglycerol + UDP (R04377, EC 2.4.1.315). Catalysed by processive 1,2-diacylglycerol beta-glucosyltransferase: HH215_30965.
  Diglucosyldiacylglycerol <=> Glycerophosphoglycoglycerolipid. Phosphatidylglycerol + Diglucosyldiacylglycerol <=> 1,2-Diacyl-sn-glycerol + Glycerophosphoglycoglycerolipid (R05081, EC 2.7.8.20). Catalysed by lipoteichoic acid synthase: HH215_11775.
  alpha-Kojibiosyldiacylglycerol <=> Glycerophosphoglycoglycerolipid. Phosphatidylglycerol + alpha-Kojibiosyldiacylglycerol <=> 1,2-Diacyl-sn-glycerol + Glycerophosphoglycoglycerolipid (R10849, EC 2.7.8.20). Catalysed by lipoteichoic acid synthase: HH215_11775.
  N-Acetyl-D-glucosamine 6-phosphate <=> D-Glucosamine 6-phosphate. N-Acetyl-D-glucosamine 6-phosphate + H2O <=> D-Glucosamine 6-phosphate + Acetate (R02059, EC 3.5.1.25). Catalysed by N-acetylglucosamine-6-phosphate deacetylase: nagA (HH215_05720), nagA (HH215_15300), nagA (HH215_23870), nagA (HH215_29480).
  N-Acetyl-D-glucosamine 6-phosphate <=> N-Acetyl-D-mannosamine 6-phosphate (R02087, EC 5.1.3.9). Catalysed by N-acylglucosamine-6-phosphate 2-epimerase: HH215_24610.
  N-Acetyl-D-glucosamine 6-phosphate <=> N-Acetylmuramic acid 6-phosphate. (R)-Lactate + N-Acetyl-D-glucosamine 6-phosphate <=> N-Acetylmuramic acid 6-phosphate + H2O (R08555, EC 4.2.1.126). Catalysed by N-acetylmuramic acid 6-phosphate etherase: murQ (HH215_34325).
  3-(Methylthio)propanoate <=> 1,2-Dihydroxy-5-(methylthio)pent-1-en-3-one. 1,2-Dihydroxy-5-(methylthio)pent-1-en-3-one + Oxygen <=> 3-(Methylthio)propanoate + Formate + CO (R07363, EC 1.13.11.53). Catalysed by 1,2-dihydroxy-3-keto-5-methylthiopentene dioxygenase: HH215_04605.
  Phytic acid <=> D-myo-Inositol 1,2,4,5,6-pentakisphosphate. Phytic acid + H2O <=> D-myo-Inositol 1,2,4,5,6-pentakisphosphate + Orthophosphate (R03371, EC 3.1.3.8). Catalysed by 3-phytase: HH215_31530.
  Lactosylceramide <=> Globotriaosylceramide. H2O + Globotriaosylceramide <=> D-Galactose + Lactosylceramide (R05961, EC 3.2.1.22). Catalysed by alpha-galactosidase: HH215_29980; alpha-galactosidase: HH215_02915, HH215_05760, HH215_15630, HH215_21395.
  Globotriaosylceramide <=> Globoside. H2O + Globoside <=> N-Acetyl-D-galactosamine + Globotriaosylceramide (R05963, EC 3.2.1.52). Catalysed by hexosaminidase: HH215_25060.
  GM3 <=> GM2. GM2 + H2O <=> GM3 + N-Acetyl-D-galactosamine (R06004, EC 3.2.1.52). Catalysed by hexosaminidase: HH215_25060.
  5-Dehydro-4-deoxy-D-glucuronate <=> (4S)-4,6-Dihydroxy-2,5-dioxohexanoate (R04383, EC 5.3.1.17). Catalysed by 4-deoxy-L-threo-5-hexosulose-uronate ketol-isomerase: kduI (HH215_14015).
  4-Deoxy-L-threo-hex-4-enopyranuronate <=> 5-Dehydro-4-deoxy-D-glucuronate (R13196, EC 4.2.99.25). Catalysed by unsaturated pyranuronate lyase: HH215_12165.
  CDP-diacylglycerol <=> Phosphatidylglycerophosphate. CDP-diacylglycerol + sn-Glycerol 3-phosphate <=> CMP + Phosphatidylglycerophosphate (R01801, EC 2.7.8.5). Catalysed by CDP-diacylglycerol---glycerol-3-phosphate 3-phosphatidyltransferase: pgsA (HH215_09060).
  Phosphatidylglycerophosphate <=> Phosphatidylglycerol. Phosphatidylglycerophosphate + H2O <=> Phosphatidylglycerol + Orthophosphate (R02029, EC 3.1.3.27). Catalysed by phosphatidylglycerophosphatase: HH215_11265.
